Pentose and glucuronate interconversions in Saccharomyces cerevisiae S288C
Subsystem of Model Exported from COBRA Toolbox (hongzhonglu/yeast_GEM_multi_omics_analysis), a genome-scale metabolic model of Saccharomyces cerevisiae S288C. It holds 5 reactions and 1 gene.

- H+ + L-arabinose + NADPH => L-arabinitol + NADP(+) in the cytoplasm. arabinose reductase, encoded by GRE3 [YHR104W].
- L-arabinitol + NAD => H+ + NADH + L-xylulose in the cytoplasm. L-arabinitol:NAD+ 4-oxidoreductase (L-xylulose-forming), no gene assigned.
- H+ + NADPH + L-xylulose <=> NADP(+) + xylitol in the cytoplasm. Xylitol:NADP+ 4-oxidoreductase (L-xylulose-forming), no gene assigned.
- D-xylose + H+ + NADPH => NADP(+) + xylitol in the cytoplasm. xylose reductase, encoded by GRE3 [YHR104W].
- NAD + D-arabinitol => D-xylulose + H+ + NADH in the cytoplasm. D-arabinitol:NAT 4-oxidoreductase, no gene assigned.